One subsystem of Path2Models BMID000000141131, a genome-scale metabolic model of Mahella australiensis (strain DSM 15567 / CIP 107919 / 50-1 BON): 10 reactions and 18 genes.
The model assigns no subsystems; reactions are grouped by the KEGG pathway of their KEGG reaction, so a group may be only a fragment of its pathway. Arrows are two-way because the pipeline did not curate directions.

1. 1-(5-phospho-D-ribosyl)-ATP:diphosphate phospho-alpha-D-ribosyl-transferase, EC 2.4.2.17
   ATP + 5-phosphoribosyl diphosphate ⇌ diphosphate(3-) + 1-(5-phospho-D-ribosyl)-ATP  (intracellular)
   Genes: Mahau_0263 or Mahau_0264 or MetaCyc_GH33_266_MONOMER

2. Phosphoribosyl-ATP pyrophosphohydrolase, EC 3.6.1.31
   H(+) + diphosphate(3-) + 1-(5-phosphoribosyl)-5'-AMP ⇌ 1-(5-phospho-D-ribosyl)-ATP + H2O  (intracellular)
   Genes: Mahau_0270 or MetaCyc_GH33_272_MONOMER

3. 5-Amino-2-oxopentanoate:2-oxoglutarate aminotransferase, EC 2.6.1.9
   3-(imidazol-4-yl)-2-oxopropyl phosphate(2-) + L-glutamate ⇌ L-histidinol phosphate(1-) + 2-oxoglutarate  (intracellular)
   Genes: Mahau_1742 or MetaCyc_GH33_1788_MONOMER

4. L-Histidinol-phosphate phosphohydrolase, EC 3.1.3.15
   L-histidinol(1+) + phosphate ⇌ L-histidinol phosphate(1-) + H2O  (intracellular)
   Genes: Mahau_0261 or MetaCyc_GH33_268_MONOMER

5. D-erythro-1-(Imidazol-4-yl)glycerol 3-phosphate hydro-lyase, EC 4.2.1.19
   3-(imidazol-4-yl)-2-oxopropyl phosphate(2-) + H2O ⇌ D-erythro-1-(imidazol-4-yl)glycerol 3-phosphate(2-)  (intracellular)
   Genes: Mahau_0266 or MetaCyc_GH33_268_MONOMER

6. R04558, EC 2.4.2.-, 4.1.3.-
   H(+) + D-erythro-1-(imidazol-4-yl)glycerol 3-phosphate(2-) + 5-amino-1-(5-phospho-D-ribosyl)imidazole-4-carboxamide(2-) + L-glutamate ⇌ 5-[(5-phospho-1-deoxy-D-ribulos-1-ylimino)methylamino]-1-(5-phospho-D-ribosyl)imidazole-4-carboxamide + L-glutamine zwitterion  (intracellular)
   Genes: Mahau_0269 or Mahau_0267 or MetaCyc_GH33_269_MONOMER or MetaCyc_GH33_271_MONOMER

7. N-(5'-Phospho-D-ribosylformimino)-5-amino-1- (5''-phospho-D-ribosyl)-4-imidazolecarboxamide ketol-isomerase, EC 5.3.1.16
   1-(5-phospho-D-ribosyl)-5-[(5-phospho-D-ribosylamino)methylideneamino]imidazole-4-carboxamide(4-) ⇌ 5-[(5-phospho-1-deoxy-D-ribulos-1-ylimino)methylamino]-1-(5-phospho-D-ribosyl)imidazole-4-carboxamide  (intracellular)
   Genes: Mahau_0268 or MetaCyc_GH33_270_MONOMER

8. 1-(5-phospho-D-ribosyl)-AMP 1,6-hydrolase, EC 3.5.4.19
   1-(5-phospho-D-ribosyl)-5-[(5-phospho-D-ribosylamino)methylideneamino]imidazole-4-carboxamide(4-) ⇌ 1-(5-phosphoribosyl)-5'-AMP + H2O  (intracellular)
   Genes: Mahau_0270 or MetaCyc_GH33_272_MONOMER

9. L-histidinal:NAD+ oxidoreductase, EC 1.1.1.23
   H2O + L-histidinal + NAD(+) ⇌ 2 H(+) + NADH(2-) + L-histidine zwitterion  (intracellular)
   Genes: Mahau_0265 or MetaCyc_GH33_267_MONOMER

10. L-Histidinol:NAD+ oxidoreductase, EC 1.1.1.23
   H(+) + NADH(2-) + L-histidinal ⇌ L-histidinol(1+) + NAD(+)  (intracellular)
   Genes: Mahau_0265 or MetaCyc_GH33_267_MONOMER

Genes: Mahau_0263, Mahau_0264, MetaCyc_GH33_266_MONOMER, Mahau_0265, MetaCyc_GH33_267_MONOMER, Mahau_0261, MetaCyc_GH33_268_MONOMER, Mahau_1742, MetaCyc_GH33_1788_MONOMER, Mahau_0266, Mahau_0268, MetaCyc_GH33_270_MONOMER, Mahau_0270, MetaCyc_GH33_272_MONOMER, Mahau_0269, Mahau_0267, MetaCyc_GH33_269_MONOMER, MetaCyc_GH33_271_MONOMER

Subsystem: Histidine metabolism